AGORA2 Klebsiella pneumoniae subsp pneumoniae WGLW2: Plant polysaccharide degradation
Organism: Klebsiella pneumoniae subsp pneumoniae WGLW2
10 reactions and 9 genes.
Reactions are grouped by the subsystem they have in other AGORA2 strains.

1. UDP-apiose:apigenin 7-O-beta-D-glucoside 2-O-beta-D-apiofuranosyltransferase (ABGAFT)
   Apigenin 7-O-beta-D-glucoside + UDP-apiose <=> Apigenin 7-O-[beta-D-apiosyl-(1->2)-beta-D-glucoside] + proton + UDP  (cytoplasm)
   Genes: HMPREF1306_RS22010

2. arabinotriose arabinosidase, periplasmatic (ARABASE3epp)
   Arabinotriose + 2 Water => 3 L-arabinose  (periplasm)

3. ATP:L-arabinose 1-phosphotransferase (ARABPT)
   L-arabinose + ATP <=> ADP + beta-L-Arabinose 1-phosphate  (cytoplasm)
   Genes: HMPREF1306_RS02850 or WP_004181623.1

4. a-galactosidase (stachyose) (STYSGH), EC 3.2.1.22
   Water + Stachyose <=> D-Galactose + Raffinose  (cytoplasm)
   Genes: WP_004181616.1 or HMPREF1306_RS25410 or HMPREF1306_RS02900

5. Raffinose galactohydrolase (RAFGH), EC 3.2.1.22
   Water + Raffinose => D-Galactose + Sucrose  (cytoplasm)
   Genes: HMPREF1306_RS02900 or WP_004181616.1 or HMPREF1306_RS25410

6. sucrose hydrolyzing enzyme (SUCR), EC 3.2.1.26
   Water + Sucrose => D-Fructose + D-glucose  (cytoplasm)

7. raffinose hydrolyzing enzyme (RAFH), EC 3.2.1.26
   Water + Raffinose => D-Fructose + Melibiose  (cytoplasm)

8. a-galactosidase (melibiose) (GALS3), EC 3.2.1.22
   Water + Melibiose => D-Galactose + D-glucose  (cytoplasm)
   Genes: HMPREF1306_RS02900 or WP_004181616.1 or HMPREF1306_RS25410

9. Vicianin hydrolase (VCNH)
   Benzaldehyde cyanohydrin + Vicianose <=> Water + (R)-Vicianin  (cytoplasm)
   Genes: HMPREF1306_RS03390 or HMPREF1306_RS03735 or HMPREF1306_RS15220

10. Xylotetraose degradation (XYLOTTR_DEG)
   4 Water + Xylooligosaccharide, xylotetraose => 4 aldehydo-D-xylose  (cytoplasm)

Genes: HMPREF1306_RS22010, HMPREF1306_RS02850, WP_004181623.1, HMPREF1306_RS02900, WP_004181616.1, HMPREF1306_RS25410, HMPREF1306_RS03390, HMPREF1306_RS03735, HMPREF1306_RS15220